One subsystem of Path2Models BMID000000140954, a genome-scale metabolic model of Anaplasma marginale (strain Florida): 11 reactions and 5 genes.
The model assigns no subsystems; reactions are grouped by the KEGG pathway of their KEGG reaction, so a group may be only a fragment of its pathway. Arrows are two-way because the pipeline did not curate directions.

- H(+) + dihydrofolate(2-) + ADP + phosphate ⇌ ATP + L-glutamate + 7,8-dihydropteroate in the intracellular. 7,8-dihydropteroate:L-glutamate ligase (ADP-forming) (EC 6.3.2.12, 6.3.2.17), encoded by AMF_RS07675. KEGG R02237.
- 2-Amino-4-hydroxy-6-hydroxymethyl-7,8-dihydropteridine diphosphate + 4-aminobenzoate ⇌ diphosphate(3-) + 7,8-dihydropteroate in the intracellular. 2-amino-4-hydroxy-6-hydroxymethyl-7,8-dihydropteridine-diphosphate:4-aminobenzoate 2-amino-4-hydroxydihydropteridine-6-methenyltransferase (EC 2.5.1.15), encoded by folP. KEGG R03067.
- H2O + 7,8-dihydropteroate ⇌ 4-aminobenzoate + 2-amino-6-(hydroxymethyl)-7,8-dihydropteridin-4-ol in the intracellular. 2-amino-4-hydroxy-6-hydroxymethyl-7,8-dihydropteridine:4-aminobenzoate 2-amino-4-hydroxydihydropteridine-6-methenyltransferase (EC 2.5.1.15), encoded by folP. KEGG R03066.
- H(+) + 2-Amino-4-hydroxy-6-hydroxymethyl-7,8-dihydropteridine diphosphate + AMP ⇌ ATP + 2-amino-6-(hydroxymethyl)-7,8-dihydropteridin-4-ol in the intracellular. ATP:2-amino-4-hydroxy-6-hydroxymethyl-7,8-dihydropteridine 6'-pyrophosphotransferase (EC 2.7.6.3), encoded by folK. KEGG R03503.
- 7,8-dihydroneopterin ⇌ glycolaldehyde + 2-amino-6-(hydroxymethyl)-7,8-dihydropteridin-4-ol in the intracellular. 2-amino-4-hydroxy-6-(D-erythro-1,2,3-trihydroxypropyl)-7,8-dihydropteridine glycolaldehyde-lyase (EC 4.1.2.25), encoded by AMF_RS07175. KEGG R03504.
- Tetrahydrofolyl-[Glu](n) + ATP + L-glutamate ⇌ Tetrahydrofolyl-[Glu](n) + ADP + phosphate in the intracellular. Tetrahydrofolyl-[Glu](n):L-glutamate gamma-ligase (ADP-forming) (EC 6.3.2.17), encoded by AMF_RS07675. KEGG R04241.
- ATP + (6S)-5,6,7,8-tetrahydrofolate + L-glutamate ⇌ a tetrahydrofolate-glutamate + ADP + phosphate in the intracellular. Tetrahydrofolate:L-glutamate gamma-ligase (ADP-forming) (EC 6.3.2.17), encoded by AMF_RS07675. KEGG R00942.
- H(+) + H2O + 7,8-dihydroneopterin 3'-triphosphate(4-) ⇌ 2,5-Diamino-6-(5'-triphosphoryl-3',4'-trihydroxy-2'-oxopentyl)- amino-4-oxopyrimidine in the intracellular. 2-Amino-4-hydroxy-6-(erythro-1,2,3-trihydroxypropyl) dihydropteridine triphosphate hydrolase (EC 3.5.4.16), encoded by folE. KEGG R04639.
- H(+) + triaminopyrimidine triphosphate ⇌ 2,5-Diamino-6-(5'-triphosphoryl-3',4'-trihydroxy-2'-oxopentyl)- amino-4-oxopyrimidine in the intracellular. 2,5-Diaminopyrimidine nucleoside triphosphate mutase (EC 3.5.4.16), encoded by folE. KEGG R05048.
- H(+) + H2O + GTP ⇌ Formamidopyrimidine nucleoside triphosphate in the intracellular. GTP 8,9-hydrolase (EC 3.5.4.16), encoded by folE. KEGG R00428.
- H2O + Formamidopyrimidine nucleoside triphosphate ⇌ 2 H(+) + formate + triaminopyrimidine triphosphate in the intracellular. formamidopyrimidine nucleoside triphosphate amidohydrolase (EC 3.5.4.16), encoded by folE. KEGG R05046.

Subsystem: Folate biosynthesis